Pathway: Base excision repair - Rhodococcus sp. M8
KEGG pathway rhmm03410
Organism: Rhodococcus sp. M8 (Prokaryotes > Bacteria > Actinomycetota > Rhodococcus)
Genes are placed on KEGG's reference pathway by orthology. The organism may not use every step.
Only part of this genome's gene assignments is listed here.
Class: Genetic Information Processing > Replication and repair

Base excision repair (BER) is the predominant DNA damage repair pathway for the processing of small base lesions, derived from oxidation and alkylation damages. BER is normally defined as DNA repair initiated by lesion-specific DNA glycosylases and completed by either of the two sub-pathways: short-patch BER where only one nucleotide is replaced and long-patch BER where 2-13 nucleotides are replaced. Each sub-pathway of BER relies on the formation of protein complexes that assemble at the site of the DNA lesion and facilitate repair in a coordinated fashion. This process of complex formation appears to provide an increase in specificity and efficiency to the BER pathway, thereby facilitating the maintenance of genome integrity by preventing the accumulation of highly toxic repair intermediates.

Genes
  xth (ISO16_07420): exodeoxyribonuclease III [K01142; EC 3.1.11.2]
  xth (ISO16_09810): exodeoxyribonuclease III [K01142; EC 3.1.11.2]
  ISO16_14285: DNA-3-methyladenine glycosylase 2 family protein [K01247; EC 3.2.2.21]
  ligA (ISO16_06175): DNA ligase (NAD+) [K01972; EC 6.5.1.2]
  polA (ISO16_04360): DNA polymerase I [K02335; EC 2.7.7.7]
  nth (ISO16_20495): endonuclease III [K10773; EC 3.2.2.-, 4.2.99.18]
